# Phenylalanine metabolism - Flavobacteriaceae bacterium 3519-10
KEGG pathway fba00360
Organism: Flavobacteriaceae bacterium 3519-10 (Prokaryotes > Bacteria > Bacteroidota > unclassified Flavobacteriaceae)
Derived from the reference map by orthology, which does not show that the pathway is active here.
Class: Metabolism > Amino acid metabolism

Phenylacetate degradation, phenylaxetate => acetyl-CoA/succinyl-CoA (module M00878, partly present):
1. Phenylacetic acid => Phenylacetyl-CoA. Reaction R02539. No gene is listed for this step.
2. Phenylacetyl-CoA => 2-(1,2-Epoxy-1,2-dihydrophenyl)acetyl-CoA. Phenylacetyl-CoA + Oxygen + NADPH + H+ <=> 2-(1,2-Epoxy-1,2-dihydrophenyl)acetyl-CoA + H2O + NADP+ (R09838, EC 1.14.13.149). Catalysed by ring-1,2-phenylacetyl-CoA epoxidase subunit PaaA: FIC_02286; ring-1,2-phenylacetyl-CoA epoxidase subunit PaaB: FIC_02216; ring-1,2-phenylacetyl-CoA epoxidase subunit PaaC: FIC_02217; ring-1,2-phenylacetyl-CoA epoxidase subunit PaaD: FIC_02218; ring-1,2-phenylacetyl-CoA epoxidase subunit PaaE: FIC_00951, FIC_02284.
3. 2-(1,2-Epoxy-1,2-dihydrophenyl)acetyl-CoA <=> 2-Oxepin-2(3H)-ylideneacetyl-CoA (R09837, EC 5.3.3.18). Catalysed by 2-(1,2-epoxy-1,2-dihydrophenyl)acetyl-CoA isomerase: FIC_02219.
4. 2-Oxepin-2(3H)-ylideneacetyl-CoA => 3-Oxo-5,6-dehydrosuberyl-CoA semialdehyde. 2-Oxepin-2(3H)-ylideneacetyl-CoA + H2O <=> 3-Oxo-5,6-dehydrosuberyl-CoA semialdehyde (R09836, EC 3.3.2.12). Catalysed by oxepin-CoA hydrolase / 3-oxo-5,6-dehydrosuberyl-CoA semialdehyde dehydrogenase: FIC_01989.
5. 3-Oxo-5,6-dehydrosuberyl-CoA semialdehyde => 3-Oxo-5,6-dehydrosuberyl-CoA. 3-Oxo-5,6-dehydrosuberyl-CoA semialdehyde + NADP+ + H2O <=> 3-Oxo-5,6-dehydrosuberyl-CoA + NADPH + H+ (R09820, EC 1.2.1.91). Catalysed by oxepin-CoA hydrolase / 3-oxo-5,6-dehydrosuberyl-CoA semialdehyde dehydrogenase: FIC_01989.
6. 3-Oxo-5,6-dehydrosuberyl-CoA => 5-Carboxy-2-pentenoyl-CoA. 3-Oxo-5,6-dehydrosuberyl-CoA + CoA <=> 5-Carboxy-2-pentenoyl-CoA + Acetyl-CoA (R09839, EC 2.3.1.223). Catalysed by 2-(1,2-epoxy-1,2-dihydrophenyl)acetyl-CoA isomerase: FIC_02219.
7. 5-Carboxy-2-pentenoyl-CoA => (3S)-3-Hydroxyadipyl-CoA. Reaction R06942. No gene is listed for this step.
8. (3S)-3-Hydroxyadipyl-CoA => 3-Oxoadipyl-CoA. (3S)-3-Hydroxyadipyl-CoA + NAD+ <=> 3-Oxoadipyl-CoA + NADH + H+ (R06941, EC 1.1.1.157). Catalysed by 3-hydroxybutyryl-CoA dehydrogenase: FIC_00925, FIC_02220.
9. 3-Oxoadipyl-CoA => Succinyl-CoA. Reaction R00829. No gene is listed for this step.

Further reactions:
  2-Hydroxy-6-ketononatrienedioate => 2-Hydroxy-2,4-pentadienoate. 2-Hydroxy-6-ketononatrienedioate + H2O <=> 2-Hydroxy-2,4-pentadienoate + Fumarate (R06789, EC 3.7.1.14). Catalysed by 2-hydroxy-6-oxonona-2,4-dienedioate hydrolase: FIC_02476.
  2-Hydroxy-6-oxonona-2,4-diene-1,9-dioate => Succinate + 2-Hydroxy-2,4-pentadienoate. 2-Hydroxy-2,4-pentadienoate + Succinate <=> 2-Hydroxy-6-oxonona-2,4-diene-1,9-dioate + H2O (R02603, EC 3.7.1.14). Catalysed by 2-hydroxy-6-oxonona-2,4-dienedioate hydrolase: FIC_02476.
  Phenylacetyl-CoA => Phenylacetic acid. Phenylacetyl-CoA + H2O <=> Phenylacetic acid + CoA (R09840, EC 3.1.2.-). Catalysed by acyl-CoA thioesterase: FIC_02223.
  Phenylpyruvate <=> L-Phenylalanine. L-Phenylalanine + 2-Oxoglutarate <=> Phenylpyruvate + L-Glutamate (R00694, EC 2.6.1.1, 2.6.1.9). Catalysed by aspartate aminotransferase: FIC_01345, FIC_01433, FIC_02175; histidinol-phosphate aminotransferase: FIC_00843.
  Phenylpyruvate => 2-Hydroxyphenylacetate. Phenylpyruvate + Oxygen <=> 2-Hydroxyphenylacetate + CO2 (R01372, EC 1.13.11.27). Catalysed by 4-hydroxyphenylpyruvate dioxygenase: FIC_00444.
